SRR9205940.asm1 (Gibbons-Lab/2021_microbiome_course_data): 4 hydroxyphenylacetate catabolism
Organism: an organism or community that the file does not name
5 reactions and 1 gene.
The model file names no subsystems; reactions are grouped by the subsystem or pathway that their identifiers have in BiGG, VMH, KEGG or MetaCyc, so a group may be only a fragment of its pathway.

- 4-Hydroxyphenylacetate + FADH2 + O2 -> 3-4-Dihydroxyphenylacetate + FAD + H2O in the cytosol. 4 hydroxyphenylacetate 3 monooxygenase FADH2 (EC 1.14.14.9), no gene assigned.
- 3-4-Dihydroxyphenylacetate + O2 -> 2-Hydroxy-5-carboxymethylmuconate-Semialdehyde + H+ in the cytosol. 3 4 dihydroxyphenylacetate 2 3 dioxygenase (EC 1.13.11.15), no gene assigned.
- 2-Hydroxy-5-carboxymethylmuconate-Semialdehyde + H2O + NAD+ -> 5-Carboxymethyl-2-hydroxymuconate + 2 H+ + NADH in the cytosol. 4 carboxy 2 hydroxymuconate 6 semialdehyde dehydrogenase (EC 1.1.1.312, 1.2.1.60), no gene assigned.
- 5-Carboxymethyl-2-hydroxymuconate -> 5-Carboxy-2-oxohept-3-enedioate in the cytosol. 5 carboxymethyl 2 hydroxymuconate delta isomerase (EC 5.3.3.10), no gene assigned.
- 5-Carboxy-2-oxohept-3-enedioate + H+ -> 2-Hydroxyhepta-2-4-dienedioate + CO2 in the cytosol. 5 carboxy 2 oxohept 3 enedioate decarboxylation, encoded by k141_0_52.